Gut microbiome atlas model msp_0145: Arginine and proline metabolism
Organism: Parasutterella excrementihominis (metagenomic species pangenome msp_0145)
23 reactions.
The model file names no subsystems; reactions are grouped by the subsystem or pathway that their identifiers have in BiGG, VMH, KEGG or MetaCyc, so a group may be only a fragment of its pathway.

reaction | equation | compartment | EC | gene rule | PMID
rxn00469: N2-Acetyl-L-ornithine amidohydrolase | H2O + N-Acetylornithine -> Acetate + Ornithine | cytosol | 3.5.1.14, 3.5.1.16 | - | -
rxn00470: L-Ornithine carboxy-lyase | Ornithine + H+ -> CO2 + Putrescine | cytosol | 4.1.1.17 | - | -
rxn00855: Acetyl-CoA:alkane-alpha,omega-diamine N-acetyltransferase | Acetyl-CoA + Putrescine -> CoA + H+ + N-Acetylputrescine | cytosol | 2.3.1.57 | - | -
rxn01019: Carbamoyl-phosphate:L-ornithine carbamoyltransferase | Ornithine + Carbamoylphosphate -> Phosphate + 2 H+ + Citrulline | cytosol | 2.1.3.3 | - | -
rxn01636: N2-Acetyl-L-ornithine:L-glutamate N-acetyltransferase | L-Glutamate + N-Acetylornithine <-> Ornithine + N-Acetyl-L-glutamate | cytosol | 2.3.1.35 | - | -
rxn01917: ATP:N-acetyl-L-glutamate 5-phosphotransferase | ATP + H+ + N-Acetyl-L-glutamate <-> ADP + n-acetylglutamyl-phosphate | cytosol | 2.7.2.8 | - | -
rxn02465: N-Acetyl-L-glutamate-5-semialdehyde:NADP+ 5-oxidoreductase | NADP + Phosphate + 2-Acetamido-5-oxopentanoate <-> NADPH + n-acetylglutamyl-phosphate | cytosol | 1.2.1.38 | - | -
rxn00858: Agmatine amidinohydrolase | H2O + Agmatine -> Urea + Putrescine | cytosol | 3.5.3.11 | - | -
rxn00929: L-Proline:NAD+ 5-oxidoreductase | NAD + L-Proline <-> NADH + H+ + 1-Pyrroline-5-carboxylate | cytosol | 1.5.1.2 | - | -
rxn00931: L-Proline:NADP+ 5-oxidoreductase | NADP + L-Proline <-> NADPH + H+ + 1-Pyrroline-5-carboxylate | cytosol | 1.5.1.2 | - | -
rxn01374: Creatinine amidohydrolase | H2O + Creatinine -> Creatine | cytosol | 3.5.2.10 | - | -
rxn01459: 4-Aminobutyraldehyde:NAD+ oxidoreductase | H2O + NADP + 4-Aminobutanal -> NADPH + 2 H+ + GABA | cytosol | 1.2.1.3 | - | -
rxn01464: alpha-Aminobutyryl histidine hydrolase | H2O + Homocarnosine <-> L-Histidine + GABA | cytosol | 3.4.13.3 | - | -
rxn01637: N2-Acetyl-L-ornithine:2-oxoglutarate aminotransferase | 2-Oxoglutarate + N-Acetylornithine <-> L-Glutamate + 2-Acetamido-5-oxopentanoate | cytosol | 2.6.1.11 | - | -
rxn00179: ATP:L-glutamate 5-phosphotransferase | ATP + L-Glutamate + H+ <-> ADP + L-Glutamyl 5-phosphate | cytosol | 2.7.2.11 | - | -
rxn02373: L-Glutamate-5-semialdehyde:NADP+ 5-oxidoreductase (phosphorylationg) | NADP + Phosphate + L-Glutamate5-semialdehyde <-> NADPH + L-Glutamyl 5-phosphate | cytosol | 1.2.1.41 | - | -
rxn00192: Acetyl-CoA:L-glutamate N-acetyltransferase | Acetyl-CoA + L-Glutamate -> CoA + H+ + N-Acetyl-L-glutamate | cytosol | 2.3.1.1 | - | -
rxn01851: 4-aminobutanal:NAD+ 1-oxidoreductase | H2O + NAD + 4-Aminobutanal -> NADH + 2 H+ + GABA | cytosol | 1.2.1.19, 1.2.1.3 | - | -
rxn02090: Creatinine iminohydrolase | H2O + H+ + Creatinine -> NH3 + N-Methylhydantoin | cytosol | 3.5.4.21 | - | -
rxn02275: 4-Guanidinobutanamide amidohydrolase | H2O + 4-Guanidinobutanamide -> NH3 + 4-Guanidinobutanoate | cytosol | 3.5.1.4 | - | -
rxn02356: trans-4-Hydroxy-L-proline:NAD+ 5-oxidoreductase | NAD + trans-4-Hydroxy-L-proline <-> NADH + H+ + 3-Hydroxy-L-1-pyrroline-5-carboxylate | cytosol | 1.5.1.2, 1.5.1.12 | - | -
rxn02358: trans-4-Hydroxy-L-proline:NADP+ 5-oxidoreductase | NADP + trans-4-Hydroxy-L-proline <-> NADPH + H+ + 3-Hydroxy-L-1-pyrroline-5-carboxylate | cytosol | 1.5.1.2, 1.5.1.12 | - | -
rxn03423: N4-Acetylaminobutanal:NAD+ oxidoreductase | H2O + NAD + N4-Acetylaminobutanal -> NADH + 2 H+ + 4-Acetamidobutanoate | cytosol | 1.2.1.3 | - | -